CAG-269_sp944387495 (ParkinsonLab/Chicken_microbiome): UDP-N-acetylmuramoyl-pentapeptide biosynthesis II (lysine-containing)
Organism: an organism or community that the file does not name
8 reactions and 8 genes.

1. Phosphoenolpyruvate:UDP-N-acetyl-D-glucosamine 1-carboxyvinyl-transferase, EC 2.5.1.7
   UDP-N-acetylglucosamine + Phosphoenolpyruvate -> Phosphate + UDP-N-acetylglucosamine enolpyruvate  (cytosol)
   Genes: k141_226_4592_3342 or k141_353_6768_5743

2. UDP-N-acetylmuramate:NADP+ oxidoreductase, EC 1.3.1.98, 1.1.1.158
   H+ + NADH + UDP-N-acetylglucosamine enolpyruvate -> NAD + UDP-MurNAc  (cytosol)
   Genes: k141_206_1002_1844

3. UDP-N-acetylmuramate:L-alanine ligase (ADP-forming), EC 6.3.2.8
   ATP + L-Alanine + UDP-MurNAc -> Phosphate + H+ + ADP + UDP-N-acetylmuramoyl-L-alanine  (cytosol)
   Genes: k141_444_5224_6588

4. UDP-N-acetylmuramate:NADP+ oxidoreductase, EC 1.3.1.98, 1.1.1.158
   H+ + NADPH + UDP-N-acetylglucosamine enolpyruvate -> NADP + UDP-MurNAc  (cytosol)
   Genes: k141_206_1002_1844

5. D-AlanineD-Alanine ligase (ADP-forming), EC 6.3.2.4
   ATP + 2 D-Alanine -> Phosphate + H+ + ADP + Ala-Ala  (cytosol)
   Genes: k141_307_6641_7657

6. UDP-N-acetylmuramoyl-L-alanyl-D-glutamyl-L-lysine:alanyl-D-alanine ligase (ADP-forming), EC 6.3.2.10
   ATP + Ala-Ala + UDP-N-acetylmuramoyl-L-alanyl-D-glutamyl-L-lysine -> Phosphate + H+ + ADP + UDP-N-acetylmuramoyl-L-alanyl-D-glutamyl-L-lysyl-D-alanyl-D-alanine  (cytosol)
   Genes: k141_307_5233_6387

7. UDP-N-acetylmuramoyl-L-alanyl-D-glutamyl-meso-2,6-diaminoheptanedioate:D-alanyl-D-alanine ligase(ADP-forming), EC 6.3.2.10
   ATP + Ala-Ala + UDP-N-acetylmuramoyl-L-alanyl-D-gamma-glutamyl-meso-2-6-diaminopimelate -> Phosphate + H+ + ADP + UDP-N-acetylmuramoyl-L-alanyl-D-glutamyl-6-carboxy-L-lysyl-D-alanyl- D-alanine  (cytosol)
   Genes: k141_307_5233_6387

8. UDP-N-acetylmuramoyl-L-alanyl-D-glutamate:L-lysine gamma-ligase (ADP-forming), EC 6.3.2.7
   ATP + L-Lysine + UDP-N-acetylmuramoyl-L-alanyl-D-glutamate -> Phosphate + H+ + ADP + UDP-N-acetylmuramoyl-L-alanyl-D-glutamyl-L-lysine  (cytosol)
   Genes: k141_45_1971_3401 or k141_478_654_2120

Genes: k141_226_4592_3342, k141_353_6768_5743, k141_307_6641_7657, k141_45_1971_3401, k141_478_654_2120, k141_206_1002_1844, k141_444_5224_6588, k141_307_5233_6387